Sterol Biosynthesis in an organism or community that the file does not name
Subsystem of SRR9275469.asm1 (Gibbons-Lab/2021_microbiome_course_data), a genome-scale metabolic model of an organism or community that the file does not name. It holds 4 reactions and 1 gene.
The model file names no subsystems; reactions are grouped by the subsystem or pathway that their identifiers have in BiGG, VMH, KEGG or MetaCyc, so a group may be only a fragment of its pathway.

1. Hydroxymethylglutaryl CoA reductase, EC 1.1.1.34
   CoA + R Mevalonate + 2 NADP+ ⇌ 2 H+ + Hydroxymethylglutaryl CoA + 2 NADPH  (cytosol)
   MetaNetX MNXR100659

2. Mevalonate kinase  atp, EC 2.7.1.36
   ATP + R Mevalonate → R 5 Phosphomevalonate + ADP + H+  (cytosol)
   Genes: k141_106_18
   Rhea 17065, 17066; KEGG R02245; MetaNetX MNXR101495

3. Phosphomevalonate kinase, EC 2.7.4.2
   R 5 Phosphomevalonate + ATP → R 5 Diphosphomevalonate + ADP  (cytosol)
   Rhea 16341, 16342; KEGG R03245; MetaNetX MNXR103043

4. Diphosphomevalonate decarboxylase, EC 4.1.1.33
   R 5 Diphosphomevalonate + ATP → ADP + CO2 + Isopentenyl diphosphate + Phosphate  (cytosol)
   Rhea 23732, 23733; KEGG R01121; MetaNetX MNXR97776